Gut microbiome atlas model msp_0802: Galactose metabolism
Organism: Bacteroidales bacterium H3 (metagenomic species pangenome msp_0802)
17 reactions.
The model file names no subsystems; reactions are grouped by the subsystem or pathway that their identifiers have in BiGG, VMH, KEGG or MetaCyc, so a group may be only a fragment of its pathway.

- UDP-glucose <=> UDP-galactose in the cytosol. UDPglucose 4-epimerase (EC 5.1.3.2), no gene assigned.
- UDP-galactose <=> UDP-D-galacto-1,4-furanose in the cytosol. UDP-D-galactopyranose furanomutase (EC 5.4.99.9), no gene assigned.
- H2O + Galactosylglycerol => Glycerol + Galactose in the cytosol. Galactosylglycerol galactohydrolase (EC 3.2.1.22), no gene assigned.
- ATP + Galactose => ADP + D-Galactose 1-phosphate in the cytosol. ATP:D-galactose 1-phosphotransferase (EC 2.7.1.6), no gene assigned.
- H2O + Galactinol => Galactose + L-Inositol in the cytosol. 1-alpha-D-Galactosyl-myo-inositol galactohydrolase (EC 3.2.1.22), no gene assigned.
- H2O + Epimelibiose => Galactose + D-Mannose in the cytosol. Epimelibiose galactohydrolase (EC 3.2.1.22), no gene assigned.
- H2O + Melibiitol => Galactose + Sorbitol in the cytosol. Melibiitol galactohydrolase (EC 3.2.1.22), no gene assigned.
- 6-Phospho-D-galactose <=> D-Tagatose 6-phosphate in the cytosol. D-Galactose 6-phosphate ketol-isomerase (EC 5.3.1.26), no gene assigned.
- ATP + D-Tagatose 6-phosphate => ADP + D-Tagatose 1,6-biphosphate in the cytosol. ATP:D-tagatose-6-phosphate 1-phosphotransferase (EC 2.7.1.11, 2.7.1.144, 2.7.1.145, 2.7.1.56), no gene assigned.
- ITP + D-Tagatose 6-phosphate <=> IDP + D-Tagatose 1,6-biphosphate in the cytosol. ITP:D-Tagatose 6-phosphate 1-phosphotransferase (EC 2.7.1.11), no gene assigned.
- CTP + D-Tagatose 6-phosphate => CDP + D-Tagatose 1,6-biphosphate in the cytosol. CTP:D-Tagatose 6-phosphate 1-phosphotransferase (EC 2.7.1.11), no gene assigned.
- UTP + D-Tagatose 6-phosphate => UDP + D-Tagatose 1,6-biphosphate in the cytosol. UTP:D-Tagatose 6-phosphate 1-phosphotransferase (EC 2.7.1.11), no gene assigned.
- H2O + Stachyose => Galactose + Melitose in the cytosol. a-galactosidase (stachyose) (EC 3.2.1.22), no gene assigned.
- H2O + Melitose => Sucrose + Galactose in the cytosol. Raffinose galactohydrolase (EC 3.2.1.22), no gene assigned.
- H2O + Sucrose => D-Glucose + D-Fructose in the cytosol. alpha-D-Glucoside glucohydrolase (EC 3.2.1.20, 3.2.1.26, 3.2.1.48), no gene assigned.
- H2O + Manninotriose => Galactose + Melibiose in the cytosol. rxn03838 (EC 3.2.1.22), no gene assigned.
- H2O + Melibiose => D-Glucose + Galactose in the cytosol. alpha-D-Glucoside glucohydrolase (EC 3.2.1.20, 3.2.1.22), no gene assigned.